AGORA2 Staphylococcus aureus subsp aureus CGS01: Methionine and cysteine metabolism
Organism: Staphylococcus aureus subsp aureus CGS01
19 reactions and 21 genes.

reaction | equation | compartment | EC | gene rule | PMID
5MTHCYST: Methyltransferase | 5 Methyltetrahydropteroyltri L glutamate + S-Adenosyl-L-homocysteine + H+ <=> S-Adenosyl-L-methionine + Tetrahydropteroyltri L glutamate | cytosol | 2.1.1.- | CGSSA01_RS19715 | -
AHCYSNS_r: S-adenosylhomocysteine nucleosidase reversible | S-Adenosyl-L-homocysteine + H2O <=> Adenine + S-Ribosyl-L-homocysteine | cytosol | 3.2.2.9 | CGSSA01_RS16275 and CGSSA01_RS16275 | -
RHCCE: S-ribosylhomocysteine cleavage enzyme | S-Ribosyl-L-homocysteine => 4,5-dihydroxy-2,3-pentanedione + L-homocysteine | cytosol | 4.4.1.21 | CGSSA01_RS24395 | -
CYSTS: Cystathionine Beta-Synthase | L-homocysteine + L-serine => L-cystathionine + H2O | cytosol | 4.2.1.22 | 543539.3.1930_8.peg or 543539.3.2395_5.peg | -
CYSTGL: Cystathionine G-Lyase | L-cystathionine + H2O => 2-Oxobutanoate + L-cysteine + Ammonium | cytosol | 4.4.1.1 | CGSSA01_RS25885 | -
SHSL4r: O-succinylhomoserine lyase (elimination), reversible | H2O + O-Succinyl-L-homoserine <=> 2-Oxobutanoate + H+ + Ammonium + Succinate | cytosol | 4.2.99.9 | CGSSA01_RS19730 | -
SHSL1r: O-succinylhomoserine lyase reversible | L-cysteine + O-Succinyl-L-homoserine <=> L-cystathionine + H+ + Succinate | cytosol | 4.2.99.9 | CGSSA01_RS19730 | -
CYSTL: cystathionine b-lyase | L-cystathionine + H2O => L-homocysteine + Ammonium + Pyruvate | cytosol | 4.4.1.8 | 543539.3.767_18.peg | -
METS: Methionine Synthase | 5-Methyltetrahydrofolate + L-homocysteine => H+ + L-methionine + 5,6,7,8-Tetrahydrofolate | cytosol | 2.1.1.13 | - | -
METAT: Methionine Adenosyltransferase | ATP + H2O + L-methionine => S-Adenosyl-L-methionine + phosphate + Diphosphate | cytosol | 2.5.1.6 | CGSSA01_RS29800 | -
METSOXR1r: L-methionine-S-oxide reductase, reversible | L-Methionine Sulfoxide + Reduced thioredoxin <=> H2O + L-methionine + Oxidized thioredoxin | cytosol | 1.8.4.13, 1.8.4.14 | CGSSA01_RS20140 or CGSSA01_RS29660 | -
CYSS3r: cysteine synthase (Thiosulfate) | O-Acetyl-L-serine + Reduced thioredoxin + thiosulfate(2-) <=> Acetate + L-cysteine + H+ + Sulfite + Oxidized thioredoxin | cytosol | 2.5.1.47 | CGSSA01_RS28280 or CGSSA01_RS26950 | -
CYSDS: Cysteine Desulfhydrase | L-cysteine + H2O => Hydrogen sulfide + Ammonium + Pyruvate | cytosol | 4.4.1.1 | CGSSA01_RS25885 or CGSSA01_RS19725 | -
CYSS: cysteine synthase | O-Acetyl-L-serine + Hydrogen sulfide => Acetate + L-cysteine + H+ | cytosol | 2.5.1.47 | 543539.3.1930_8.peg or 543539.3.2395_5.peg | -
METB1: O-Acetyl-L-homoserine succinate-lyase (adding cysteine) | O-Acetyl-L-homoserine + L-cysteine => Acetate + L-cystathionine + H+ | cytosol | 2.5.1.48 | 543539.3.768.peg | -
MTHPTGHM: 5 methyltetrahydropteroyltriglutamate homocysteine S methyltransferase | 5 Methyltetrahydropteroyltri L glutamate + L-homocysteine => L-methionine + Tetrahydropteroyltri L glutamate | cytosol | 2.1.1.14 | 543539.3.765_18.peg | -
HSERTA: homoserine O-trans-acetylase | Acetyl-CoA + L-homoserine <=> O-Acetyl-L-homoserine + CoA | cytosol | 2.3.1.31 | 543539.3.915.peg | -
SERATi: Serine acetyltransferase (EC 2.3.1.30) | Acetyl-CoA + L-serine => O-Acetyl-L-serine + CoA | cytosol | 2.3.1.30 | 543539.3.1984_1.peg or 543539.3.2615_3.peg | -
r0060: L-Serine Ammonia-Lyase Ec:4.3.1.17 | L-serine => Ammonium + Pyruvate | cytosol | 4.3.1.17 | CGSSA01_RS23835 and CGSSA01_RS23830 | -